138677.3 (emmamglass/Bacterial_Pathogens_GENRE_Database): Aminoacyl-tRNA biosynthesis
Organism: Chlamydia pneumoniae J138
21 reactions and 22 genes.
The model file names no subsystems; reactions are grouped by the subsystem or pathway that their identifiers have in BiGG, VMH, KEGG or MetaCyc, so a group may be only a fragment of its pathway.
Gene identifiers with a prefix, such as cpn:CPn0993, appear to be sequence matches in KEGG and can belong to other species.

1. L-Phenylalanine:tRNA(Ala) ligase (AMP-forming) (rxn30163_c), EC 6.1.1.20
   L-Phenylalanine + tRNA(Phe) + ATP <-> L-Phenylalanyl-tRNA(Phe) + PPi + AMP + H+  (cytosol)
   Genes: cpj:pheT or cpn:CPn0993

2. Arginyl-tRNA synthetase (rxn30352_c), EC 6.1.1.19
   L-Arginine + tRNA(Arg) + ATP <-> L-Arginyl-tRNA + PPi + AMP + H+  (cytosol)
   Genes: cpn:CPn0570

3. Alanine---Trna Ligase (rxn34556_c), EC 6.1.1.7
   tRNA(Ala) + ATP + L-Alanine <-> L-Alanyl-tRNA + PPi + AMP + H+  (cytosol)
   Genes: cpn:CPn0892

4. L-Tryptophan -tRNA(Trp) ligase (AMP-forming) (rxn30443_c), EC 6.1.1.2
   L-Tryptophan + tRNA(Trp) + ATP <-> L-Tryptophanyl-tRNA(Trp) + PPi + AMP + H+  (cytosol)
   Genes: cpn:CPn0802

5. L-Leucine:tRNA(Leu) ligase (AMP-forming) (rxn30168_c), EC 6.1.1.4
   L-Leucine + tRNA(Leu) + ATP <-> L-Leucyl-tRNA + PPi + AMP + H+  (cytosol)
   Genes: cpn:CPn0153

6. L-Serine:tRNA(Ser) ligase (AMP-forming) (rxn06446_c), EC 6.1.1.11
   tRNA(Ser) + ATP + L-Serine <-> L-Seryl-tRNA(Ser) + PPi + AMP + 2 H+  (cytosol)
   Genes: cpn:CPn0870

7. L-Cysteine:tRNA(Cys) ligase (AMP-forming) (rxn06435_c), EC 6.1.1.16
   tRNA(Cys) + L-Cysteine + ATP <-> L-Cysteinyl-tRNA(Cys) + PPi + AMP + H+  (cytosol)
   Genes: cpn:CPn0932

8. Glycine:tRNA(Gly) ligase (AMP-forming) (rxn35213_c), EC 6.1.1.14
   tRNA(Gly) + ATP + Glycine <-> Glycyl-tRNA(Gly) + PPi + AMP + H+  (cytosol)
   Genes: cpa:CP_0913

9. Histidyl-tRNA synthetase (rxn30394_c), EC 6.1.1.21
   L-Histidine + tRNA(His) + ATP <-> L-Histidyl-tRNA(His) + PPi + AMP + H+  (cytosol)
   Genes: cpj:hisS

10. L-Threonine:tRNA(Thr) ligase (AMP-forming) (rxn30166_c), EC 6.1.1.3
   L-Threonine + tRNA(Thr) + ATP <-> L-Threonyl-tRNA(Thr) + PPi + AMP + 2 H+  (cytosol)
   Genes: cpn:CPn0806

11. L-Methionine:tRNAMet ligase (AMP-forming) (rxn30165_c), EC 6.1.1.10
   tRNA(Met) + ATP + L-Methionine <-> PPi + AMP + H+ + L-Methionyl-tRNA  (cytosol)
   Genes: cpa:CP_0651

12. L-Lysine:tRNALys ligase (AMP-forming) (rxn30164_c), EC 6.1.1.6
   tRNA(Lys) + ATP + L-Lysine <-> L-Lysyl-tRNA + PPi + AMP  (cytosol)
   Genes: cpj:lysS

13. L-Valine:tRNAVal ligase (AMP-forming) (rxn35534_c), EC 6.1.1.9
   tRNA(Val) + ATP + L-Valine <-> L-Valyl-tRNA(Val) + PPi + AMP + H+  (cytosol)
   Genes: cpn:CPn0094

14. Aspartyl-tRNA synthetase (rxn30161_c), EC 6.1.1.12, 6.1.1.23
   tRNA(Asp) + ATP + L-Aspartate <-> L-Aspartyl-tRNA(Asp) + PPi + AMP + H+  (cytosol)
   Genes: cpn:CPn0662

15. L-Tyrosine:tRNA(Tyr) ligase (AMP-forming) (rxn30167_c), EC 6.1.1.1
   tRNA(Tyr) + ATP + L-Tyrosine <-> L-Tyrosyl-tRNA(Tyr) + PPi + AMP + H+  (cytosol)
   Genes: cpj:tyrS

16. L-Proline:tRNA(Pro) ligase (AMP-forming) (rxn06445_c), EC 6.1.1.15
   tRNA(Pro) + ATP + L-Proline <-> L-Prolyl-tRNA(Pro) + PPi + AMP + 2 H+  (cytosol)
   Genes: cpj:proS

17. Isoleucyl-tRNA synthetase (rxn30401_c), EC 6.1.1.5
   tRNA(Ile) + ATP + L-Isoleucine <-> L-Isoleucyl-tRNA(Ile) + PPi + AMP + H+  (cytosol)
   Genes: gxl:H845_2502 or cpn:CPn0109

18. Asparaginyl-Trna Synthetase, Miotchondrial (rxn30354_c), EC 6.1.1.22
   tRNA(Asn) + ATP + L-Asparagine <-> PPi + AMP + H+ + Asn-tRNA(Asn)  (cytosol)

19. Asp-tRNA(Asn):L-glutamine amido-ligase (ADP-forming) (rxn11595_c), EC 6.3.5.6
   Asn-tRNA(Asn) + ADP + Phosphate + L-Glutamate + 2 H+ <-> Asp-tRNA(Asn) + H2O + ATP + L-Glutamine  (cytosol)
   Genes: cpj:gatB or cpn:CPn0003 or cpn:CPn0002

20. Glu-Trna(Gln):L-Glutamine Amido-Ligase(Adp-Forming) (rxn10534_c), EC 6.3.5.7
   Glu-tRNA(Gln) + H2O + ATP + L-Glutamine <-> Gln-tRNA(Gln) + ADP + Phosphate + L-Glutamate + H+  (cytosol)
   Genes: cpj:gatB or cpn:CPn0003 or cpn:CPn0002

21. Glutamate-Trna Ligase (Glutamyl-Trna Synthetase) (Glurs), Putative (rxn31244_c), EC 6.1.1.24
   ATP + L-Glutamate + tRNA(Gln) <-> PPi + AMP + Glu-tRNA(Gln)  (cytosol)